One subsystem of bin_001 (David-Lee86/min-com-choc), a genome-scale metabolic model of an organism or community that the file does not name: 3 reactions and 5 genes.

- β-nicotinate D-ribonucleotide + 5,6-dimethylbenzimidazole => α-ribazole 5'-phosphate + nicotinate + H+ in the cytosol. Nicotinate-nucleotide:dimethylbenzimidazole, encoded by (bin_001_contig10_36877_37311_+) or (bin_001_contig10_37368_37892_+).
- adenosylcobinamide-GDP + α-ribazole 5'-phosphate => adenosylcobalamin 5'-phosphate + GMP + H+ in the cytosol. CobS, encoded by bin_001_contig10_37882_38649_+.
- adenosylcobalamin 5'-phosphate + H2O => adenosylcobalamin + phosphate in the cytosol. CobC, encoded by (bin_001_contig3_206439_207086_-) or (bin_001_contig10_38794_39297_-).

Subsystem: adenosylcobalamin biosynthesis from adenosylcobinamide-GDP I